AGORA2 Enterococcus faecium 841V03: Glycine, serine, alanine, and threonine metabolism
Organism: Enterococcus faecium 841V03
8 reactions and 8 genes.

reaction | equation | compartment | EC | gene rule | PMID
aspartate-semialdehyde dehydrogenase | L-Aspartate 4-semialdehyde + NADP+ + phosphate <=> 4-Phospho-L-aspartate + H+ + NADPH | cytosol | 1.2.1.11 | 1157425.3.811_2.peg | -
aspartate kinase | L-aspartate + ATP <=> 4-Phospho-L-aspartate + ADP | cytosol | 2.7.2.4 | 1157425.3.812.peg | -
glycine cleavage complex | S-Aminomethyldihydrolipoylprotein + 5,6,7,8-Tetrahydrofolate => Dihydrolipolprotein + 5,10-Methylenetetrahydrofolate + Ammonium | cytosol | 2.1.2.10 | SEU_RS06220 and unknown gene | -
glycine-cleavage complex | Dihydrolipolprotein + NAD+ => H+ + Lipoylprotein + NADH | cytosol | 1.8.1.4 | (SEU_RS06220 and unknown genes and SEU_RS06220 and unknown gene) | -
Glycine Hydroxymethyltransferase, Reversible | L-serine + 5,6,7,8-Tetrahydrofolate <=> Glycine + H2O + 5,10-Methylenetetrahydrofolate | cytosol | 2.1.2.1 | 1157425.3.629.peg | -
glycine C-acetyltransferase | Acetyl-CoA + Glycine <=> L-2-amino-3-oxobutanoic acid + CoA | cytosol | 2.3.1.29 | 1157425.3.1775_4.peg | -
3-Phospho-D-glycerateNAD+ 2-oxidoreductase | 3-Phospho-D-glycerate + NAD+ <=> 3-phosphonatooxypyruvate(3-) + H+ + NADH | cytosol | 1.1.1.95 | 1157425.3.2312.peg or 1157425.3.590.peg | -
L-threonine dehydrogenase | NAD+ + L-threonine => L-2-amino-3-oxobutanoic acid + H+ + NADH | cytosol | 1.1.1.103 | 1157425.3.1774.peg | -